One subsystem of 1167628.4 (emmamglass/ProbioticsAndWomensHealth), a genome-scale metabolic model of Actinomyces massiliensis 4401292: 9 reactions and 7 genes.
The model file names no subsystems; reactions are grouped by the subsystem or pathway that their identifiers have in BiGG, VMH, KEGG or MetaCyc, so a group may be only a fragment of its pathway.
Gene identifiers with a prefix, such as dex:HWD60_13890, appear to be sequence matches in KEGG and can belong to other species.

1. (S)-3-Hydroxyisobutyryl-CoA hydro-lyase, EC 4.2.1.17
   Methacrylyl-CoA + H2O <-> (S)-3-Hydroxyisobutyryl-CoA  (cytosol)
   Genes: dex:HWD60_13890

2. Enoyl-Coa Hydratase, 3-Hydroxyisovaleryl-Coa Forming, EC 4.2.1.17
   Dimethylacryloyl-CoA + H2O <-> 3-Hydroxyisovaleryl-CoA  (cytosol)
   Genes: dex:HWD60_13890

3. Unsaturated Acyl-Coa Hydratase, EC 4.2.1.17
   2-methyl-3-hydroxy-butyryl-CoA <-> Tiglyl-CoA + H2O  (cytosol)
   Genes: dex:HWD60_13890

4. Propionyl-Coa Carboxylase, EC 6.4.1.3
   ATP + Propionyl-CoA + H2CO3 -> D-methylmalonyl-CoA + ADP + Phosphate + H+  (cytosol)
   Genes: acq:AM609_06770 or ard:AXF14_10580

5. Valine Transaminase, EC 2.6.1.42, 2.6.1.6
   L-Valine + 2-Oxoglutarate <-> L-Glutamate + 3-Methyl-2-oxobutanoate  (cytosol)
   Genes: ard:AXF14_00325

6. Isoleucine Transaminase, EC 2.6.1.42
   L-Isoleucine + 2-Oxoglutarate <-> 3MOP + L-Glutamate  (cytosol)
   Genes: ard:AXF14_00325

7. BRANCHED-CHAINAMINOTRANSFERLEU-RXN, EC 2.6.1.42, 2.6.1.6, 2.6.1.67
   L-Leucine + 2-Oxoglutarate <-> 4MOP + L-Glutamate  (cytosol)
   Genes: ard:AXF14_00325

8. 3-Hydroxy-2-methylpropanoate:NAD+ oxidoreductase, EC 1.1.1.31, 1.1.1.35
   (2R)-3-hydroxy-2-methylpropanoate + NAD <-> (2S)-2-methyl-3-oxopropanoate + NADH + H+  (cytosol)
   Genes: blut:EW640_11700 or actc:CHIBA101_0379

9. (R)-Methylmalonyl-Coa Coa-Carbonylmutase, EC 5.4.99.2
   L-methylmalonyl-CoA <-> Succinyl-CoA  (cytosol)
   Genes: lis:LIL_20263

Genes: dex:HWD60_13890, acq:AM609_06770, ard:AXF14_10580, ard:AXF14_00325, blut:EW640_11700, actc:CHIBA101_0379, lis:LIL_20263

Subsystem: Valine, leucine and isoleucine degradation